Pathway: Riboflavin metabolism - Acidovorax sp. KKS102
KEGG pathway ack00740
Organism: Acidovorax sp. KKS102 (Prokaryotes > Bacteria > Betaproteobacteria > Acidovorax)
The steps and any description are KEGG's general ones. This genome's genes are matched to them by orthology.
Class: Metabolism > Metabolism of cofactors and vitamins

Riboflavin biosynthesis, plants and bacteria, GTP => riboflavin/FMN/FAD (module M00125, complete in this genome):
Step 1: GTP => 2,5-Diamino-6-(5-phospho-D-ribosylamino)pyrimidin-4(3H)-one. GTP + 4 H2O <=> Formate + 2,5-Diamino-6-(5-phospho-D-ribosylamino)pyrimidin-4(3H)-one + 2 Orthophosphate (R00425, EC 3.5.4.25). Catalysed by 3,4-dihydroxy 2-butanone 4-phosphate synthase / GTP cyclohydrolase II: C380_16800.
Step 2: 2,5-Diamino-6-(5-phospho-D-ribosylamino)pyrimidin-4(3H)-one => 5-Amino-6-(5'-phosphoribosylamino)uracil. 2,5-Diamino-6-(5-phospho-D-ribosylamino)pyrimidin-4(3H)-one + H2O <=> 5-Amino-6-(5'-phosphoribosylamino)uracil + Ammonia (R03459, EC 3.5.4.26). Catalysed by diaminohydroxyphosphoribosylaminopyrimidine deaminase / 5-amino-6-(5-phosphoribosylamino)uracil reductase: C380_20695.
Step 3: 5-Amino-6-(5'-phosphoribosylamino)uracil => 5-Amino-6-(5'-phospho-D-ribitylamino)uracil. 5-Amino-6-(5'-phospho-D-ribitylamino)uracil + NADP+ <=> 5-Amino-6-(5'-phosphoribosylamino)uracil + NADPH + H+ (R03458, EC 1.1.1.193). Catalysed by diaminohydroxyphosphoribosylaminopyrimidine deaminase / 5-amino-6-(5-phosphoribosylamino)uracil reductase: C380_20695.
Step 4: 5-Amino-6-(5'-phospho-D-ribitylamino)uracil => 5-Amino-6-(1-D-ribitylamino)uracil. 5-Amino-6-(5'-phospho-D-ribitylamino)uracil + H2O <=> 5-Amino-6-(1-D-ribitylamino)uracil + Orthophosphate (R07280, EC 3.1.3.104). Catalysed by FMN hydrolase / 5-amino-6-(5-phospho-D-ribitylamino)uracil phosphatase: C380_16155.
Step 5: New starting compound: D-Ribulose 5-phosphate => L-3,4-Dihydroxybutan-2-one 4-phosphate. D-Ribulose 5-phosphate <=> L-3,4-Dihydroxybutan-2-one 4-phosphate + Formate (R07281, EC 4.1.99.12). Catalysed by 3,4-dihydroxy 2-butanone 4-phosphate synthase / GTP cyclohydrolase II: C380_16800.
Step 6: 5-Amino-6-(1-D-ribitylamino)uracil + L-3,4-Dihydroxybutan-2-one 4-phosphate => 6,7-Dimethyl-8-(D-ribityl)lumazine. 5-Amino-6-(1-D-ribitylamino)uracil + L-3,4-Dihydroxybutan-2-one 4-phosphate <=> 6,7-Dimethyl-8-(D-ribityl)lumazine + 2 H2O + Orthophosphate (R04457, EC 2.5.1.78). Catalysed by 6,7-dimethyl-8-ribityllumazine synthase: ribH (C380_16805), C380_18440.
Step 7: 6,7-Dimethyl-8-(D-ribityl)lumazine => Riboflavin. 2 6,7-Dimethyl-8-(D-ribityl)lumazine <=> Riboflavin + 5-Amino-6-(1-D-ribitylamino)uracil (R00066, EC 2.5.1.9). Catalysed by riboflavin synthase: C380_23570.
Step 8: Riboflavin => FMN. ATP + Riboflavin <=> ADP + FMN (R00549, EC 2.7.1.26). Catalysed by riboflavin kinase / FMN adenylyltransferase: C380_06615.
Step 9: FMN => FAD. ATP + FMN <=> Diphosphate + FAD (R00161, EC 2.7.7.2). Catalysed by riboflavin kinase / FMN adenylyltransferase: C380_06615.

Further reactions:
  FMN => Riboflavin. FMN + H2O <=> Riboflavin + Orthophosphate (R00548, EC 3.1.3.102). Catalysed by FMN hydrolase / 5-amino-6-(5-phospho-D-ribitylamino)uracil phosphatase: C380_16155.
  Dimethylallyl phosphate + Reduced FMN => Prenylated FMNH2. Dimethylallyl phosphate + Reduced FMN <=> Prenylated FMNH2 + Orthophosphate (R11225, EC 2.5.1.129). Catalysed by flavin prenyltransferase: C380_23730.
  FMN => Reduced FMN. Reduced FMN + NADP+ <=> FMN + NADPH + H+ (R05706, EC 1.5.1.38). Catalysed by FMN reductase: C380_10215.

Modules complete in this genome:
  Riboflavin biosynthesis, plants and bacteria, GTP => riboflavin/FMN/FAD (M00125)
